phytol degradation in Roseicyclus elongatus
Subsystem of Roseibacterium-elongatum (paromita98/RECONSTRUCTION-OF-GENOME-SCALE-METABOLIC-MODEL), a genome-scale metabolic model of Roseicyclus elongatus. It holds 80 reactions and 13 genes.

1. 2,5-dioxopentanoate:NADP+ 5-oxidoreductase, EC 1.2.1.3, 1.1.1.70
   H2O + NADP + 2,5-Dioxopentanoate <=> 2 H+ + 2-Oxoglutarate + NADPH  (cytosol)
   Genes: NZ_CP004372_1_1262271_1260901 or NZ_CP004372_1_2198519_2197092 or NZ_CP004372_1_3537424_3536006 or NZ_CP004372_1_561584_560139 or NZ_CP004372_1_776110_774680
   KEGG R00264; MetaNetX MNXR106443

2. Ethanol:NAD+ oxidoreductase, EC 1.1.1.1
   NAD + Ethanol <=> H+ + NADH + Acetaldehyde  (cytosol)
   KEGG R00754; MetaNetX MNXR95725

3. Acetaldehyde:NAD+ oxidoreductase, EC 1.2.1.3, 1.1.1.70
   H2O + NAD + Acetaldehyde => 2 H+ + NADH + Acetate  (cytosol)
   Genes: NZ_CP004372_1_1262271_1260901 or NZ_CP004372_1_1632638_1631514 or NZ_CP004372_1_2198519_2197092 or NZ_CP004372_1_3537424_3536006 or NZ_CP004372_1_561584_560139 or NZ_CP004372_1_776110_774680
   KEGG R00710; MetaNetX MNXR95749

4. 3-aminopropanal:NAD+ oxidoreductase, EC 1.2.1.3, 1.1.1.70
   2 H+ + NADH + beta-Alanine <=> H2O + NAD + 3-Aminopropanal  (cytosol)
   Genes: NZ_CP004372_1_1262271_1260901 or NZ_CP004372_1_1632638_1631514 or NZ_CP004372_1_2198519_2197092 or NZ_CP004372_1_3537424_3536006 or NZ_CP004372_1_561584_560139 or NZ_CP004372_1_776110_774680
   KEGG R00904; MetaNetX MNXR95748

5. Glycerol:NAD+ oxidoreductase, EC 1.1.1.1
   NAD + Glycerol <=> H+ + NADH + D-Glyceraldehyde  (cytosol)
   KEGG R01036; MetaNetX MNXR95709

6. D-Glyceraldehyde:NAD+ oxidoreductase, EC 1.2.1.3, 1.1.1.70
   H2O + NAD + D-Glyceraldehyde => 2 H+ + NADH + Glycerate  (cytosol)
   Genes: NZ_CP004372_1_1262271_1260901 or NZ_CP004372_1_2198519_2197092 or NZ_CP004372_1_3537424_3536006 or NZ_CP004372_1_561584_560139 or NZ_CP004372_1_776110_774680
   KEGG R01752; MetaNetX MNXR100310

7. Butanoate:CoA ligase (AMP-forming), EC 6.2.1.3
   ATP + CoA + Butyrate => PPi + H+ + AMP + Butyryl-CoA  (cytosol)
   Genes: NZ_CP004372_1_176448_174988
   KEGG R01176; MetaNetX MNXR106852

8. hexadecanoyl-CoA:NADP+ trans-2-oxidoreductase, EC 1.3.1.8
   H+ + NADPH + (2E)-Hexadecenoyl-CoA => NADP + Palmitoyl-CoA  (cytosol)
   Genes: NZ_CP004372_1_2983959_2985089
   KEGG R01278; MetaNetX MNXR95375

9. Palmitate:CoA ligase (AMP-forming), EC 6.2.1.3
   ATP + CoA + Palmitate => PPi + H+ + AMP + Palmitoyl-CoA  (cytosol)
   Genes: NZ_CP004372_1_176448_174988
   KEGG R01280; MetaNetX MNXR99153

10. 4-Aminobutyraldehyde:NAD+ oxidoreductase, EC 1.2.1.3, 1.1.1.70
   H2O + NADP + 4-Aminobutanal => 2 H+ + NADPH + GABA  (cytosol)
   Genes: NZ_CP004372_1_1262271_1260901 or NZ_CP004372_1_2198519_2197092 or NZ_CP004372_1_3537424_3536006 or NZ_CP004372_1_561584_560139 or NZ_CP004372_1_776110_774680
   KEGG R01986; MetaNetX MNXR94991

11. Retinol:NAD+ oxidoreductase, EC 1.1.1.105
   NAD + Retinol <=> H+ + NADH + Retinal  (cytosol)
   Genes: NZ_CP004372_1_1499462_1498662
   KEGG R02124; MetaNetX MNXR103439

12. Propane-1,3-diol:NAD+ 1-oxidoreductase, EC 1.1.1.1
   H+ + NADH + Propanal <=> NAD + Optal  (cytosol)
   KEGG R02377; MetaNetX MNXR95727

13. 4-aminobutanal:NAD+ 1-oxidoreductase, EC 1.2.1.3, 1.1.1.70
   H2O + NAD + 4-Aminobutanal => 2 H+ + NADH + GABA  (cytosol)
   Genes: NZ_CP004372_1_1262271_1260901 or NZ_CP004372_1_2198519_2197092 or NZ_CP004372_1_3537424_3536006 or NZ_CP004372_1_561584_560139 or NZ_CP004372_1_776110_774680
   KEGG R02549; MetaNetX MNXR95191

14. Phenylethylalcohol:NAD+ oxidoreductase, EC 1.1.1.1
   NAD + 2-phenylethanol <=> H+ + NADH + alpha-Tolualdehyde  (cytosol)
   KEGG R02611; MetaNetX MNXR95722

15. Indole-3-acetaldehyde:NAD+ oxidoreductase, EC 1.2.1.3, 1.1.1.70
   H2O + NAD + Indoleacetaldehyde <=> 2 H+ + NADH + Indoleacetate  (cytosol)
   Genes: NZ_CP004372_1_1262271_1260901 or NZ_CP004372_1_2198519_2197092 or NZ_CP004372_1_3537424_3536006 or NZ_CP004372_1_561584_560139 or NZ_CP004372_1_776110_774680
   KEGG R02678; MetaNetX MNXR95744

16. 2-Propyn-1-al:NAD+ oxidoreductase, EC 1.2.1.3, 1.1.1.70
   H2O + NAD + 2-Propyn-1-al <=> 2 H+ + NADH + Propynoate  (cytosol)
   Genes: NZ_CP004372_1_1262271_1260901 or NZ_CP004372_1_2198519_2197092 or NZ_CP004372_1_3537424_3536006 or NZ_CP004372_1_561584_560139 or NZ_CP004372_1_776110_774680
   KEGG R02940; MetaNetX MNXR107839

17. D-Glucuronolactone:NAD+ oxidoreductase, EC 1.2.1.3, 1.1.1.70
   2 H2O + NAD + Glucurone => 3 H+ + NADH + D-Glucarate  (cytosol)
   Genes: NZ_CP004372_1_1262271_1260901 or NZ_CP004372_1_2198519_2197092 or NZ_CP004372_1_3537424_3536006 or NZ_CP004372_1_561584_560139 or NZ_CP004372_1_776110_774680
   KEGG R02957; MetaNetX MNXR95753

18. 4-Trimethylammoniobutanal:NAD+ 1-oxidoreductase, EC 1.2.1.47
   H2O + NAD + 4-Trimethylammoniobutanal <=> 2 H+ + NADH + gamma-butyrobetaine  (cytosol)
   Genes: NZ_CP004372_1_1262271_1260901 or NZ_CP004372_1_1632611_1631493 or NZ_CP004372_1_2198498_2197077 or NZ_CP004372_1_3537403_3535997 or NZ_CP004372_1_561584_560139 or NZ_CP004372_1_776110_774680
   KEGG R03283; MetaNetX MNXR108074

19. 3,4-Dihydroxyphenylacetaldehyde:NAD+ oxidoreductase, EC 1.2.1.3, 1.1.1.70
   H2O + NAD + Protocatechuatealdehyde <=> 2 H+ + NADH + Homoprotocatechuate  (cytosol)
   Genes: NZ_CP004372_1_1262271_1260901 or NZ_CP004372_1_1632638_1631514 or NZ_CP004372_1_2198519_2197092 or NZ_CP004372_1_3537424_3536006 or NZ_CP004372_1_561590_560148 or NZ_CP004372_1_776110_774680
   KEGG R03300; MetaNetX MNXR94831

20. trans-Oct-2-enoyl-CoA reductase, EC 1.3.1.8
   H+ + NADPH + (2E)-Octenoyl-CoA => NADP + Octanoyl-CoA  (cytosol)
   Genes: NZ_CP004372_1_2983959_2985089
   KEGG R03776; MetaNetX MNXR95371

21. trans-Dodec-2-enoyl-CoA reductase, EC 1.3.1.8
   H+ + NADPH + (2E)-Dodecenoyl-CoA => NADP + Lauroyl-CoA  (cytosol)
   Genes: NZ_CP004372_1_2983959_2985089
   KEGG R03856; MetaNetX MNXR95373

22. (S)-Methylmalonate semialdehyde:NAD+ oxidoreductase, EC 1.2.1.3, 1.1.1.70
   H2O + NAD + 3-Oxo-2-methylpropanoate <=> 2 H+ + NADH + Methylmalonate  (cytosol)
   Genes: NZ_CP004372_1_1262271_1260901 or NZ_CP004372_1_2198519_2197092 or NZ_CP004372_1_3537424_3536006 or NZ_CP004372_1_561584_560139 or NZ_CP004372_1_776110_774680

23. trans-Tetradec-2-enoyl-CoA reductase, EC 1.3.1.8
   H+ + NADPH + (2E)-Tetradecenoyl-CoA => NADP + Myristoyl-CoA  (cytosol)
   Genes: NZ_CP004372_1_2983959_2985089
   KEGG R03989; MetaNetX MNXR95374

24. Imidazole acetaldehyde:NAD+ oxidoreductase, EC 1.2.1.3, 1.1.1.70
   H2O + NAD + Imidazole acetaldehyde <=> 2 H+ + NADH + 4-Imidazoleacetate  (cytosol)
   Genes: NZ_CP004372_1_1262271_1260901 or NZ_CP004372_1_2198519_2197092 or NZ_CP004372_1_3537424_3536006 or NZ_CP004372_1_561584_560139 or NZ_CP004372_1_776110_774680
   KEGG R04065; MetaNetX MNXR95745

25. 4-Hydroxyphenylethanol:NAD+ oxidoreductase, EC 1.1.1.1
   NAD + Tyrosol <=> H+ + NADH + 4-Hydroxyphenylacetaldehyde  (cytosol)
   KEGG R04304; MetaNetX MNXR108795

26. trans-Dec-2-enoyl-CoA reductase, EC 1.3.1.8
   H+ + NADPH + (2E)-Decenoyl-CoA => NADP + Decanoyl-CoA  (cytosol)
   Genes: NZ_CP004372_1_2983959_2985089
   KEGG R04753; MetaNetX MNXR109094

27. rxn03282, EC 1.1.1.1
   NAD + 5beta-Cholestane-3alpha,7alpha,26-triol <=> H+ + NADH + 3alpha,7alpha-Dihydroxy-5beta-cholestan-26-al  (cytosol)
   KEGG R04805; MetaNetX MNXR109129

28. 3alpha,7alpha-Dihydroxy-5beta-cholestan-26-al:NAD+ oxidoreductase, EC 1.2.1.3, 1.1.1.70
   H2O + NAD + 3alpha,7alpha-Dihydroxy-5beta-cholestan-26-al <=> 2 H+ + NADH + 3alpha,7alpha-Dihydroxy-5beta-cholestanate  (cytosol)
   Genes: NZ_CP004372_1_1262271_1260901 or NZ_CP004372_1_2198519_2197092 or NZ_CP004372_1_3537424_3536006 or NZ_CP004372_1_561584_560139 or NZ_CP004372_1_776110_774680
   KEGG R04506; MetaNetX MNXR108934

29. 3,4-Dihydroxyphenylethyleneglycol:NAD+ oxidoreductase, EC 1.1.1.1
   NAD + 3,4-Dihydroxyphenylethyleneglycol <=> H+ + NADH + 3,4-Dihydroxymandelaldehyde  (cytosol)
   KEGG R04880; MetaNetX MNXR94833

30. 3,4-Dihydroxymandelaldehyde:NAD+ oxidoreductase, EC 1.2.1.3, 1.1.1.70
   H2O + NAD + 3,4-Dihydroxymandelaldehyde <=> 2 H+ + NADH + Dihydroxymandelic acid  (cytosol)
   Genes: NZ_CP004372_1_1262271_1260901 or NZ_CP004372_1_1632638_1631514 or NZ_CP004372_1_2198519_2197092 or NZ_CP004372_1_3537424_3536006 or NZ_CP004372_1_561584_560139 or NZ_CP004372_1_776110_774680
   KEGG R04882; MetaNetX MNXR109188

31. 3-Methoxy-4-hydroxyphenylglycolaldehyde:NAD+ oxidoreductase, EC 1.2.1.3, 1.1.1.70
   H2O + NAD + 3-Methoxy-4-hydroxyphenylglycolaldehyde <=> 2 H+ + NADH + Vanillylmandelic acid  (cytosol)
   Genes: NZ_CP004372_1_1262271_1260901 or NZ_CP004372_1_1632638_1631514 or NZ_CP004372_1_2198519_2197092 or NZ_CP004372_1_3537424_3536006 or NZ_CP004372_1_561584_560139 or NZ_CP004372_1_776110_774680
   KEGG R04891; MetaNetX MNXR109196

32. 5-Hydroxyindoleacetaldehyde:NAD+ oxidoreductase, EC 1.2.1.3, 1.1.1.70
   H2O + NAD + 5-Hydroxyindoleacetaldehyde <=> 2 H+ + NADH + 5-Hydroxyindoleacetate  (cytosol)
   Genes: NZ_CP004372_1_1262271_1260901 or NZ_CP004372_1_2198519_2197092 or NZ_CP004372_1_3537424_3536006 or NZ_CP004372_1_561584_560139 or NZ_CP004372_1_776110_774680
   KEGG R04903; MetaNetX MNXR109205

33. N4-Acetylaminobutanal:NAD+ oxidoreductase, EC 1.2.1.3, 1.1.1.70
   H2O + NAD + N4-Acetylaminobutanal <=> 2 H+ + NADH + 4-Acetamidobutanoate  (cytosol)
   Genes: NZ_CP004372_1_1262271_1260901 or NZ_CP004372_1_2198519_2197092 or NZ_CP004372_1_3537424_3536006 or NZ_CP004372_1_561584_560139 or NZ_CP004372_1_776110_774680
   KEGG R05050; MetaNetX MNXR101805

34. Chloroacetaldehyde:NAD+ oxidoreductase, EC 1.2.1.3, 1.1.1.70
   H2O + NAD + 2-Chloroethanal <=> 2 H+ + NADH + Chloroacetic acid  (cytosol)
   Genes: NZ_CP004372_1_1262271_1260901 or NZ_CP004372_1_2198519_2197092 or NZ_CP004372_1_3537424_3536006 or NZ_CP004372_1_561584_560139 or NZ_CP004372_1_776110_774680
   KEGG R05286; MetaNetX MNXR109457

35. 3-Methylbutanol:NAD(P) oxidoreductase, EC 1.1.1.1
   NAD + Isoamyl alcohol <=> H+ + NADH + 3-Methylbutanal  (cytosol)
   MetaNetX MNXR95720

36. Aldehyde:NAD+ oxidoreductase, EC 1.2.1.3, 1.1.1.70
   H2O + NAD + Perillaldehyde <=> 2 H+ + NADH + Perillic acid  (cytosol)
   Genes: NZ_CP004372_1_1262271_1260901 or NZ_CP004372_1_2198519_2197092 or NZ_CP004372_1_3537424_3536006 or NZ_CP004372_1_561584_560139 or NZ_CP004372_1_776110_774680
   KEGG R06366; MetaNetX MNXR110183

37. 1-hydroxymethylnaphthalene:NAD+ oxidoreductase, EC 1.1.1.1
   NAD + 1-Naphthalenemethanol <=> H+ + NADH + 1-Naphthaldehyde  (cytosol)
   KEGG R06917; MetaNetX MNXR110642

38. (2-naphthyl)methanol:NAD+ oxidoreductase, EC 1.1.1.1
   NAD + (2-Naphthyl)methanol <=> H+ + NADH + 2-Naphthaldehyde  (cytosol)
   KEGG R06927; MetaNetX MNXR110652

39. trans-Hex-2-enoyl-CoA reductase, EC 1.3.1.8
   H+ + NADPH + (2E)-Hexenoyl-CoA => NADP + Hexanoyl-CoA  (cytosol)
   Genes: NZ_CP004372_1_2983959_2985089
   KEGG R06985; MetaNetX MNXR110699

40. Trichloroethanol:NAD+ oxidoreductase, EC 1.1.1.1
   H+ + NADH + Chloral hydrate => H2O + NAD + Trichloroethanol  (cytosol)
   KEGG R07105; MetaNetX MNXR110813

41. FACOAL140(ISO), EC 6.2.1.3
   ATP + CoA + fa1 => PPi + AMP + fa1coa  (cytosol)
   Genes: NZ_CP004372_1_176448_174988

42. FACOAL150(anteiso), EC 6.2.1.3
   ATP + CoA + fa4 => PPi + AMP + fa4coa  (cytosol)
   Genes: NZ_CP004372_1_176448_174988

43. FACOAL150(ISO), EC 6.2.1.3
   ATP + CoA + fa3 => PPi + AMP + fa3coa  (cytosol)
   Genes: NZ_CP004372_1_176448_174988

44. FACOAL160(ISO), EC 6.2.1.3
   ATP + CoA + fa6 => PPi + AMP + fa6coa  (cytosol)
   Genes: NZ_CP004372_1_176448_174988

45. FACOAL170(anteiso), EC 6.2.1.3
   ATP + CoA + fa12 => PPi + AMP + fa12coa  (cytosol)
   Genes: NZ_CP004372_1_176448_174988

46. FACOAL170(ISO), EC 6.2.1.3
   ATP + CoA + fa11 => PPi + AMP + fa11coa  (cytosol)
   Genes: NZ_CP004372_1_176448_174988

47. acyl-coenzyme A ligase, EC 6.2.1.3
   ATP + CoA + Myristic acid => PPi + H+ + AMP + Myristoyl-CoA  (cytosol)
   Genes: NZ_CP004372_1_176448_174988

48. rxn07575, EC 1.3.1.38
   NADPH + (2E)-Octadecenoyl-CoA => NADP + strcoa  (cytosol)
   KEGG R07761; MetaNetX MNXR97895

49. fatty-acid-CoA ligase (decanoate transport via vectoral Co-A coupling), EC 6.2.1.3
   ATP [cytosol] + CoA [cytosol] + H+ [extracellular space] + Decanoate [extracellular space] => PPi [cytosol] + 2 H+ [cytosol] + AMP [cytosol] + Decanoyl-CoA [cytosol]
   Genes: NZ_CP004372_1_176448_174988

50. fatty-acid-CoA ligase (dodecanoate transport via vectoral Co-A coupling), EC 6.2.1.3
   ATP [cytosol] + CoA [cytosol] + H+ [extracellular space] + ddca [extracellular space] => PPi [cytosol] + 2 H+ [cytosol] + AMP [cytosol] + Lauroyl-CoA [cytosol]
   Genes: NZ_CP004372_1_176448_174988

51. fatty-acid-CoA ligase (tetradecanoate transport via vectoral Co-A coupling), EC 6.2.1.3
   ATP [cytosol] + CoA [cytosol] + H+ [extracellular space] + Myristic acid [extracellular space] => PPi [cytosol] + 2 H+ [cytosol] + AMP [cytosol] + Myristoyl-CoA [cytosol]
   Genes: NZ_CP004372_1_176448_174988

52. fatty-acid-CoA ligase (tetradecenoate transport via vectoral Co-A coupling), EC 6.2.1.3
   ATP [cytosol] + CoA [cytosol] + H+ [extracellular space] + tetradecenoate [extracellular space] => PPi [cytosol] + H+ [cytosol] + AMP [cytosol] + Tetradecenoyl-CoA [cytosol]
   Genes: NZ_CP004372_1_176448_174988

53. fatty-acid-CoA ligase (hexadecanoate transport via vectoral Co-A coupling), EC 6.2.1.3
   ATP [cytosol] + CoA [cytosol] + H+ [extracellular space] + Palmitate [extracellular space] => PPi [cytosol] + 2 H+ [cytosol] + AMP [cytosol] + Palmitoyl-CoA [cytosol]
   Genes: NZ_CP004372_1_176448_174988

54. fatty-acid-CoA ligase (hexadecenoate transport via vectoral Co-A coupling), EC 6.2.1.3
   ATP [cytosol] + CoA [cytosol] + H+ [extracellular space] + hexadecenoate [extracellular space] => PPi [cytosol] + H+ [cytosol] + AMP [cytosol] + Hexadecenoyl-CoA [cytosol]
   Genes: NZ_CP004372_1_176448_174988

55. fatty-acid-CoA ligase (octadecanoate transport via vectoral Co-A coupling), EC 6.2.1.3
   ATP [cytosol] + CoA [cytosol] + H+ [extracellular space] + ocdca [extracellular space] => PPi [cytosol] + 2 H+ [cytosol] + AMP [cytosol] + strcoa [cytosol]
   Genes: NZ_CP004372_1_176448_174988

56. fatty-acid-CoA ligase (octadecenoate transport via vectoral Co-A coupling), EC 6.2.1.3
   ATP [cytosol] + CoA [cytosol] + H+ [extracellular space] + octadecenoate [extracellular space] => PPi [cytosol] + H+ [cytosol] + AMP [cytosol] + Octadecenoyl-CoA [cytosol]
   Genes: NZ_CP004372_1_176448_174988

57. fatty-acid-CoA ligase (hexanoate transport via vectoral Co-A coupling), EC 6.2.1.3
   ATP [cytosol] + CoA [cytosol] + H+ [extracellular space] + Hexanoate [extracellular space] => PPi [cytosol] + 2 H+ [cytosol] + AMP [cytosol] + Hexanoyl-CoA [cytosol]
   Genes: NZ_CP004372_1_176448_174988

58. fatty-acid-CoA ligase (octanoate transport via vectoral Co-A coupling), EC 6.2.1.3
   ATP [cytosol] + CoA [cytosol] + H+ [extracellular space] + octanoate [extracellular space] => PPi [cytosol] + 2 H+ [cytosol] + AMP [cytosol] + Octanoyl-CoA [cytosol]
   Genes: NZ_CP004372_1_176448_174988

59. fatty-acid--CoA ligase (octadecynoate), EC 6.2.1.3
   ATP + CoA + octadecynoate => PPi + AMP + Octadecynoyl-CoA  (cytosol)
   Genes: NZ_CP004372_1_176448_174988

60. acyl-coenzyme A ligase, EC 6.2.1.3
   ATP + CoA + ocdca => PPi + H+ + AMP + strcoa  (cytosol)
   Genes: NZ_CP004372_1_176448_174988
   MetaNetX MNXR99164

61. acyl-coenzyme A ligase, EC 6.2.1.3
   ATP + CoA + ddca => PPi + H+ + AMP + Lauroyl-CoA  (cytosol)
   Genes: NZ_CP004372_1_176448_174988
   MetaNetX MNXR120051

62. fatty-acid--CoA ligase (decanoate), peroxisomal, EC 6.2.1.3
   ATP + CoA + Decanoate => PPi + H+ + AMP + Decanoyl-CoA  (cytosol)
   Genes: NZ_CP004372_1_176448_174988
   MetaNetX MNXR118203

63. 1-octanal dehydrogenase (NAD+), EC 1.2.1.3, 1.1.1.70
   H2O + NAD + octanal <=> 2 H+ + NADH + octanoate  (cytosol)
   Genes: NZ_CP004372_1_1262271_1260901 or NZ_CP004372_1_2198519_2197092 or NZ_CP004372_1_3537424_3536006 or NZ_CP004372_1_561584_560139 or NZ_CP004372_1_776110_774680
   MetaNetX MNXR95760

64. octanoyl-CoA ligase, EC 6.2.1.3
   ATP + CoA + octanoate => PPi + H+ + AMP + Octanoyl-CoA  (cytosol)
   Genes: NZ_CP004372_1_176448_174988
   MetaNetX MNXR99205

65. fatty aldehyde dehydrogenase, EC 1.2.1.3, 1.1.1.70
   H2O + NAD + 1-Octanal <=> 2 H+ + NADH + octanoate  (cytosol)
   Genes: NZ_CP004372_1_1262271_1260901 or NZ_CP004372_1_2198519_2197092 or NZ_CP004372_1_3537424_3536006 or NZ_CP004372_1_561584_560139 or NZ_CP004372_1_776110_774680

66. fatty-acid--CoA ligase (Iso-C16:1), EC 6.2.1.3
   ATP + CoA + Fatty acid (Iso-C16:1) <=> PPi + H+ + AMP + Iso-C16:1 CoA  (cytosol)
   Genes: NZ_CP004372_1_176448_174988

67. fatty-acid--CoA ligase (anteiso-C17:1), EC 6.2.1.3
   ATP + CoA + Fatty acid (Anteiso-C17:1) <=> PPi + H+ + AMP + Anteiso-C17:1 CoA  (cytosol)
   Genes: NZ_CP004372_1_176448_174988

68. fatty-acid--CoA ligase (Iso-C17:1), EC 6.2.1.3
   ATP + CoA + Fatty acid (Iso-C17:1) <=> PPi + H+ + AMP + Iso-C17:1 CoA  (cytosol)
   Genes: NZ_CP004372_1_176448_174988

69. fatty-acid--CoA ligase (Iso-C14:0), EC 6.2.1.3
   ATP + CoA + fa1 => PPi + AMP + Iso-C14:0 CoA  (cytosol)
   Genes: NZ_CP004372_1_176448_174988

70. fatty-acid--CoA ligase (anteiso-C15:0), EC 6.2.1.3
   ATP + CoA + fa4 => PPi + AMP + Anteiso-C15:0 CoA  (cytosol)
   Genes: NZ_CP004372_1_176448_174988

71. fatty-acid--CoA ligase (Iso-C15:0), EC 6.2.1.3
   ATP + CoA + fa3 => PPi + AMP + Iso-C15:0 CoA  (cytosol)
   Genes: NZ_CP004372_1_176448_174988

72. fatty-acid--CoA ligase (Iso-C16:0), EC 6.2.1.3
   ATP + CoA + fa6 => PPi + AMP + Iso-C16:0 CoA  (cytosol)
   Genes: NZ_CP004372_1_176448_174988

73. fatty-acid--CoA ligase (Iso-C17:0), EC 6.2.1.3
   ATP + CoA + fa11 => PPi + AMP + Iso-C17:0 CoA  (cytosol)
   Genes: NZ_CP004372_1_176448_174988

74. alcophosphamide:NAD+ oxidoreductase, EC 1.1.1.1
   H+ + NADH + Aldophosphamide <=> NAD + Alcophosphamide  (cytosol)
   KEGG R08281; MetaNetX MNXR111836

75. 2-phenyl-1,3-propanediol monocarbamate:NAD+ oxidoreductase, EC 1.1.1.1
   NAD + 2-Phenyl-1,3-propanediol monocarbamate <=> H+ + NADH + 3-Carbamoyl-2-phenylpropionaldehyde  (cytosol)
   KEGG R08306; MetaNetX MNXR111858

76. 4-hydroxy-5-phenyltetrahydro-1,3-oxazin-2-one:NAD+ oxidoreductase, EC 1.1.1.1
   NAD + 4-Hydroxy-5-phenyltetrahydro-1,3-oxazin-2-one <=> H+ + NADH + 5-Phenyl-1,3-oxazinane-2,4-dione  (cytosol)
   KEGG R08310; MetaNetX MNXR111862

77. acyl coa transferase (c18:1(c9)), EC 6.2.1.3
   ATP + CoA + Oleate => PPi + H+ + AMP + cis-octadec-9-enoyl-coa  (cytosol)
   Genes: NZ_CP004372_1_176448_174988
   MetaNetX MNXR122919

78. trans-3-Chloro-2-propene-1-ol:NAD+ oxidoreductase, EC 1.1.1.1
   NAD + trans-3-Chloro-2-propene-1-ol <=> H+ + NADH + 3-Chloroallyl aldehyde  (cytosol)
   KEGG R05233; MetaNetX MNXR109409

79. cis-3-Chloro-2-propene-1-ol:NAD+ oxidoreductase, EC 1.1.1.1
   NAD + cis-3-Chloro-2-propene-1-ol <=> H+ + NADH + cis-3-Chloroallyl aldehyde  (cytosol)
   KEGG R05234; MetaNetX MNXR109410

80. 3-Butyn-1-al:NAD+ oxidoreductase, EC 1.2.1.3, 1.1.1.70
   H2O + NAD + 3-Butyn-1-al <=> 2 H+ + NADH + 3-Butynoate  (cytosol)
   Genes: NZ_CP004372_1_1262271_1260901 or NZ_CP004372_1_2198519_2197092 or NZ_CP004372_1_3537424_3536006 or NZ_CP004372_1_561584_560139 or NZ_CP004372_1_776110_774680

Genes: NZ_CP004372_1_1262271_1260901, NZ_CP004372_1_2198519_2197092, NZ_CP004372_1_3537424_3536006, NZ_CP004372_1_561584_560139, NZ_CP004372_1_776110_774680, NZ_CP004372_1_1632638_1631514, NZ_CP004372_1_176448_174988, NZ_CP004372_1_2983959_2985089, NZ_CP004372_1_1499462_1498662, NZ_CP004372_1_1632611_1631493, NZ_CP004372_1_2198498_2197077, NZ_CP004372_1_3537403_3535997, NZ_CP004372_1_561590_560148